A KEGG organism pathway
Organism: Streptomyces sp. 71268 (Prokaryotes > Bacteria > Actinomycetota > Streptomyces)
Projected from a reference pathway through KEGG orthologs, so not all of it need apply to this organism.
Only part of this genome's gene assignments is listed here.

Reactions
  Selenate => Adenylyl selenate. ATP + Selenate <=> Diphosphate + Adenylyl selenate (R04929, EC 2.7.7.4). Catalysed by sulfate adenylyltransferase subunit 2: cysD (OYE22_06040), cysD (OYE22_28660).
  L-Selenocysteine => L-Selenocystathionine. O-Phosphorylhomoserine + L-Selenocysteine <=> L-Selenocystathionine + Orthophosphate (R04944, EC 2.5.1.48). Catalysed by cystathionine gamma-synthase: OYE22_11505.
  Selenohomocysteine => L-Selenomethionine. Selenohomocysteine + 5-Methyltetrahydropteroyltri-L-glutamate <=> L-Selenomethionine + Tetrahydropteroyltri-L-glutamate (R09365, EC 2.1.1.13, 2.1.1.14). Catalysed by 5-methyltetrahydrofolate--homocysteine methyltransferase: metH (OYE22_04740); 5-methyltetrahydropteroyltriglutamate--homocysteine methyltransferase: metE (OYE22_30935).
  L-Selenocysteine => L-Selenocystathionine. O-Succinyl-L-homoserine + L-Selenocysteine <=> L-Selenocystathionine + Succinate (R04946, EC 2.5.1.48). Catalysed by cystathionine gamma-synthase: OYE22_11505.
  Selenite => Hydrogen selenide. Hydrogen selenide + 3 NADP+ + 3 H2O <=> Selenite + 3 NADPH + 5 H+ (R03596, EC 1.8.1.9). Catalysed by thioredoxin reductase (NADPH): trxB (OYE22_08425), trxB (OYE22_16075).
  Methylselenic acid => Methaneselenol. 2 NADPH + 2 H+ + Methylselenic acid <=> 2 NADP+ + 2 H2O + Methaneselenol (R09372, EC 1.8.1.9). Catalysed by thioredoxin reductase (NADPH): trxB.

Name of this pathway: Selenocompound metabolism - Streptomyces sp. 71268
KEGG pathway strz00450
Class: Metabolism > Metabolism of other amino acids
